SRR9222117.asm1 (Gibbons-Lab/2021_microbiome_course_data): Transport, Outer Membrane Porin
Organism: an organism or community that the file does not name
83 reactions and 7 genes.
The model file names no subsystems; reactions are grouped by the subsystem or pathway that their identifiers have in BiGG, VMH, KEGG or MetaCyc, so a group may be only a fragment of its pathway.

- 2',3'-Cyclic AMP [extracellular space] <-> 2',3'-Cyclic AMP [periplasm]. 23cAMP transport via diffusion (extracellular to periplasm), no gene assigned.
- 2',3'-Cyclic CMP [extracellular space] <-> 2',3'-Cyclic CMP [periplasm]. 23cCMP transport via diffusion (extracellular to periplasm), no gene assigned.
- 2',3'-Cyclic GMP [extracellular space] <-> 2',3'-Cyclic GMP [periplasm]. 23cGMP transport via diffusion (extracellular to periplasm), no gene assigned.
- 2',3'-Cyclic UMP [extracellular space] <-> 2',3'-Cyclic UMP [periplasm]. 23cUMP transport via diffusion (extracellular to periplasm), no gene assigned.
- 4-Aminobutanoate [extracellular space] <-> 4-Aminobutanoate [periplasm]. 4-aminobutyrate transport via diffusion (extracellular to periplasm), no gene assigned.
- N-Acetyl-D-glucosamine [extracellular space] <-> N-Acetyl-D-glucosamine [periplasm]. N-Acetyl-D-glucosamine transport via diffusion (extracellular to periplasm), no gene assigned.
- N-Acetylmuramate [extracellular space] -> N-Acetylmuramate [periplasm]. N-acetylmuramate transport via diffusion (extracellular to periplasm), no gene assigned.
- Acetate [extracellular space] <-> Acetate [periplasm]. Acetate transport via diffusion (extracellular to periplasm), no gene assigned.
- Adenine [extracellular space] <-> Adenine [periplasm]. Adenine transport via diffusion (extracellular to periplasm), no gene assigned.
- 2-Aminoethylphosphonate [extracellular space] <-> 2-Aminoethylphosphonate [periplasm]. AEP transport via diffusion extracellular to periplasm, no gene assigned.
- L-Alanine [extracellular space] <-> L-Alanine [periplasm]. L-alanine transport via diffusion (extracellular to periplasm), no gene assigned.
- D-Allose [extracellular space] <-> D-Allose [periplasm]. Allose transport via diffusion (extracellular to periplasm), no gene assigned.
- N-Acetyl-D-glucosamine(anhydrous)N-Acetylmuramic acid [extracellular space] <-> N-Acetyl-D-glucosamine(anhydrous)N-Acetylmuramic acid [periplasm]. GlcNAc-anhMurNAc transport via diffusion (extracellular to periplasm), no gene assigned.
- Arbutin [extracellular space] -> Arbutin [periplasm]. Arbutin transport via diffusion (extracellular to periplasm), no gene assigned.
- L-Arginine [extracellular space] <-> L-Arginine [periplasm]. L-arginine transport via diffusion (extracellular to periplasm), no gene assigned.
- L-Asparagine [extracellular space] <-> L-Asparagine [periplasm]. L-asparagine transport via diffusion (extracellular to periplasm), no gene assigned.
- Calcium [extracellular space] <-> Calcium [periplasm]. Calcium (Ca+2) transport via diffusion (extracellular to periplasm) (EC 3.6.3.8), encoded by k141_25_50.
- Cadmium [extracellular space] <-> Cadmium [periplasm]. Cadmium (Cd+2) transport via diffusion (extracellular to periplasm), no gene assigned.
- N,N'-diacetylchitobiose [extracellular space] <-> N,N'-diacetylchitobiose [periplasm]. Chitobiose transport via diffusion (extracellular to periplasm), no gene assigned.
- Chloramphenicol [extracellular space] <-> Chloramphenicol [periplasm]. Chloramphenicol transport via diffusion (extracellular to periplasm), no gene assigned.
- CO2 [extracellular space] <-> CO2 [periplasm]. CO2 transport via diffusion (extracellular to periplasm), spontaneous (no gene).
- L-Carnitine [extracellular space] <-> L-Carnitine [periplasm]. L-carnitine transport via diffusion (extracellular to periplasm), no gene assigned.
- Cytidine [extracellular space] <-> Cytidine [periplasm]. Cytidine transport via diffusion (extracellular to periplasm), no gene assigned.
- DAMP [extracellular space] <-> DAMP [periplasm]. DAMP transport via diffusion (extracellular to periplasm), no gene assigned.
- DCMP [extracellular space] <-> DCMP [periplasm]. DCMP transport via diffusion (extracellular to periplasm), no gene assigned.
- 2-Dehydro-3-deoxy-D-gluconate [extracellular space] <-> 2-Dehydro-3-deoxy-D-gluconate [periplasm]. 2-dehydro-3-deoxy-D-gluconate transport via diffusion (extracellular to periplasm), no gene assigned.
- DTMP [extracellular space] <-> DTMP [periplasm]. DTMP transport via diffusion (extracellular to periplasm), no gene assigned.
- DUMP [extracellular space] <-> DUMP [periplasm]. DUMP transport via diffusion (extracellular to periplasm), no gene assigned.
- Fe2+ [extracellular space] <-> Fe2+ [periplasm]. Iron (II) transport via diffusion (extracellular to periplasm), encoded by k141_79_27.
- Sn-Glycero-3-phosphocholine [extracellular space] <-> Sn-Glycero-3-phosphocholine [periplasm]. Glycero-3-phosphocholine transport via diffusion (extracellular to periplasm), no gene assigned.
- Sn-Glycero-3-phosphoethanolamine [extracellular space] <-> Sn-Glycero-3-phosphoethanolamine [periplasm]. Glycero-3-phosphoethanolamine transport via diffusion (extracellular to periplasm), no gene assigned.
- Glycerophosphoglycerol [extracellular space] <-> Glycerophosphoglycerol [periplasm]. Glycerophoglycerol transport via diffusion (extracellular to periplasm), no gene assigned.
- Sn-Glycero-3-phospho-1-inositol [extracellular space] <-> Sn-Glycero-3-phospho-1-inositol [periplasm]. Glycero-3-phospho-1-inositol transport via diffusion (extracellular to periplasm), no gene assigned.
- Glycerophosphoserine [extracellular space] <-> Glycerophosphoserine [periplasm]. Glycerophosphserine transport via diffusion (extracellular to periplasm), no gene assigned.
- D-Glucuronate [extracellular space] <-> D-Glucuronate [periplasm]. D-glucuronat transport via diffusion (extracellular to periplasm), no gene assigned.
- L-Glutamine [extracellular space] <-> L-Glutamine [periplasm]. L-glutamine transport via diffusion (extracellular to periplasm), no gene assigned.
- Glycine betaine [extracellular space] <-> Glycine betaine [periplasm]. Glycine betaine transport via diffusion (extracellular to periplasm), no gene assigned.
- Glycerol 2-phosphate [extracellular space] <-> Glycerol 2-phosphate [periplasm]. Glycerol-2-phosphate transport via diffusion (extracellular to periplasm), no gene assigned.
- Glycine [extracellular space] <-> Glycine [periplasm]. Glycine transport via diffusion (extracellular to periplasm), no gene assigned.
- Guanosine [extracellular space] <-> Guanosine [periplasm]. Guanosine transport via diffusion (extracellular to periplasm), no gene assigned.
- H2O [extracellular space] <-> H2O [periplasm]. H2O transport via diffusion (extracellular to periplasm), spontaneous (no gene).
- Hydrogen sulfide [extracellular space] <-> Hydrogen sulfide [periplasm]. H2s transport via diffusion (extracellular to periplasm), no gene assigned.
- Hydrogen [extracellular space] <-> Hydrogen [periplasm]. Hydrogen transport via diffusion (extracellular to periplasm), encoded by k141_115_104 and k141_115_105 and k141_115_113.
- Mercury charged 2 [extracellular space] <-> Mercury charged 2 [periplasm]. Mercury (Hg+2) transport via diffusion (extracellular to periplasm), no gene assigned.
- L-Histidine [extracellular space] <-> L-Histidine [periplasm]. L-histidine transport via diffusion (extracellular to periplasm), no gene assigned.
- Myo-Inositol [extracellular space] <-> Myo-Inositol [periplasm]. Inositol transport via diffusion (extracellular to periplasm), no gene assigned.
- L-alanine-L-glutamate [extracellular space] <-> L-alanine-L-glutamate [periplasm]. L-alanyl-L-glutamate transport via diffusion (extracellular to periplasm), no gene assigned.
- Lactose [extracellular space] <-> Lactose [periplasm]. Lactose transport via diffusion (extracellular to periplasm), no gene assigned.
- L-Lysine [extracellular space] <-> L-Lysine [periplasm]. L-lysine transport via diffusion (extracellular to periplasm), no gene assigned.
- 2(alpha-D-Mannosyl)-D-glycerate [extracellular space] <-> 2(alpha-D-Mannosyl)-D-glycerate [periplasm]. 2-O-alpha-mannosyl-D-glycerate transport via diffusion (extracellular to periplasm), no gene assigned.
- D-Mannose [extracellular space] <-> D-Mannose [periplasm]. D-mannose transport via diffusion (extracellular to periplasm), no gene assigned.
- Methanol [extracellular space] <-> Methanol [periplasm]. Methanol transport via diffusion (extracellular to periplasm), spontaneous (no gene).
- D-Methionine [extracellular space] <-> D-Methionine [periplasm]. D-methionine transport via diffusion (extracellular to periplasm), no gene assigned.
- Magnesium [extracellular space] <-> Magnesium [periplasm]. Magnesium (Mg+2) transport via diffusion (extracellular to periplasm), encoded by k141_79_46.
- Ammonium [extracellular space] <-> Ammonium [periplasm]. Ammonia transport via diffusion (extracellular to periplasm), spontaneous (no gene).
- NMN [extracellular space] <-> NMN [periplasm]. NMN transport via diffusion (extracellular to periplasm), no gene assigned.
- Nitrite [extracellular space] <-> Nitrite [periplasm]. Nitrite transport via diffusion (extracellular to periplasm), no gene assigned.
- Nitrate [extracellular space] <-> Nitrate [periplasm]. Nitrate transport via diffusion (extracellular to periplasm), no gene assigned.
- O2 [extracellular space] <-> O2 [periplasm]. Oxygen transport via diffusion (extracellular to periplasm), spontaneous (no gene).
- Ornithine [extracellular space] <-> Ornithine [periplasm]. Ornithine transport via diffusion (extracellular to periplasm), no gene assigned.
- Phenylacetaldehyde [extracellular space] <-> Phenylacetaldehyde [periplasm]. Phenethylacetaldehyde transport via diffusion (extracellular to periplasm), no gene assigned.
- Phenethylamine [extracellular space] <-> Phenethylamine [periplasm]. Phenethylamine transport via diffusion (extracellular to periplasm), no gene assigned.
- L-Prolinylglycine [extracellular space] <-> L-Prolinylglycine [periplasm]. L-Prolinylglycine transport via diffusion (extracellular to periplasm), no gene assigned.
- L-Proline [extracellular space] <-> L-Proline [periplasm]. L-proline transport via diffusion (extracellular to periplasm), no gene assigned.
- Pseudouridine [extracellular space] <-> Pseudouridine [periplasm]. Pseudouridine transport via diffusion (extracellular to periplasm), no gene assigned.
- Putrescine [extracellular space] <-> Putrescine [periplasm]. Putrescine transport via diffusion (extracellular to periplasm), no gene assigned.
- Alpha-D-Ribose 5-phosphate [extracellular space] <-> Alpha-D-Ribose 5-phosphate [periplasm]. Ribose 5-phosphate transport via diffusion (extracellular to periplasm), no gene assigned.
- Raffinose [extracellular space] <-> Raffinose [periplasm]. Raffinose transport transport via diffusion extracellular to periplasm, no gene assigned.
- Selenate [extracellular space] <-> Selenate [periplasm]. Selenate transport via diffusion (extracellular to periplasm), no gene assigned.
- Selenite [extracellular space] <-> Selenite [periplasm]. Selenite transport via diffusion (extracellular to periplasm), no gene assigned.
- Sulfite [extracellular space] <-> Sulfite [periplasm]. Sulfite transport via diffusion (extracellular to periplasm), no gene assigned.
- Sulfate [extracellular space] <-> Sulfate [periplasm]. Sulfate transport via diffusion (extracellular to periplasm), encoded by k141_155_54.
- Succinate [extracellular space] <-> Succinate [periplasm]. Succinate transport via diffusion (extracellular to periplasm), no gene assigned.
- Sucrose [extracellular space] <-> Sucrose [periplasm]. Sucrose transport transport via diffusion (extracellular to periplasm), no gene assigned.
- D-Tagatose [extracellular space] <-> D-Tagatose [periplasm]. D Tagatose transport via diffusion extracellular to periplasm, no gene assigned.
- Tetrathionate [extracellular space] <-> Tetrathionate [periplasm]. Tetrathionate transport via diffusion extracellular to periplasm, no gene assigned.
- L-Threonine O-3-phosphate [extracellular space] <-> L-Threonine O-3-phosphate [periplasm]. Phospho-L-threonine transport via diffusion (extracellular to periplasm), no gene assigned.
- Trehalose [extracellular space] <-> Trehalose [periplasm]. Trehalose transport via diffusion (extracellular to periplasm), no gene assigned.
- UDPglucose [extracellular space] <-> UDPglucose [periplasm]. UDPglucose transport via diffusion (extracellular to periplasm), no gene assigned.
- Urate [extracellular space] <-> Urate [periplasm]. Uric acid transport, no gene assigned.
- Uracil [extracellular space] <-> Uracil [periplasm]. Uracil transport via diffusion (extracellular to periplasm), no gene assigned.
- Xanthine [extracellular space] <-> Xanthine [periplasm]. Xanthine transport via diffusion (extracellular to periplasm), no gene assigned.
- D-Xylose [extracellular space] <-> D-Xylose [periplasm]. D-xylose transport via diffusion (extracellular to periplasm), no gene assigned.

Genes: k141_25_50, k141_79_27, k141_115_104, k141_115_105, k141_115_113, k141_79_46, k141_155_54